Nucleotide metabolism - Sutcliffiella horikoshii
KEGG pathway bhk01232
Organism: Sutcliffiella horikoshii (Prokaryotes > Bacteria > Bacilli > Sutcliffiella)
The steps and any description are KEGG's general ones. This genome's genes are matched to them by orthology.
Class: Pathway map

## Deoxyribonucleotide biosynthesis, ADP/GDP/CDP/UDP => dATP/dGTP/dCTP/dUTP (module M00053, complete in this genome)
Step 1: ADP => dADP. dADP + Thioredoxin disulfide + H2O <=> Thioredoxin + ADP (R02017, EC 1.17.4.1). Catalysed by ribonucleoside-diphosphate reductase alpha chain: B4U37_06040, B4U37_14595, B4U37_14600; ribonucleoside-diphosphate reductase beta chain: B4U37_06035.
Step 2: dADP <=> dATP. ATP + dADP <=> ADP + dATP (R01137, EC 2.7.4.6). Catalysed by nucleoside-diphosphate kinase: B4U37_12815.
Step 3: New starting compound: GDP => dGDP. dGDP + Thioredoxin disulfide + H2O <=> GDP + Thioredoxin (R02019, EC 1.17.4.1). Catalysed by ribonucleoside-diphosphate reductase alpha chain: B4U37_06040, B4U37_14595, B4U37_14600; ribonucleoside-diphosphate reductase beta chain: B4U37_06035.
Step 4: dGDP <=> dGTP. ATP + dGDP <=> ADP + dGTP (R01857, EC 2.7.4.6). Catalysed by nucleoside-diphosphate kinase: B4U37_12815.
Step 5: New starting compound: CDP => dCDP. dCDP + Thioredoxin disulfide + H2O <=> Thioredoxin + CDP (R02024, EC 1.17.4.1). Catalysed by ribonucleoside-diphosphate reductase alpha chain: B4U37_06040, B4U37_14595, B4U37_14600; ribonucleoside-diphosphate reductase beta chain: B4U37_06035.
Step 6: dCDP <=> dCTP. ATP + dCDP <=> ADP + dCTP (R02326, EC 2.7.4.6). Catalysed by nucleoside-diphosphate kinase: B4U37_12815.
Step 7: New starting compound: UDP <=> dUDP. dUDP + Thioredoxin disulfide + H2O <=> Thioredoxin + UDP (R02018, EC 1.17.4.1). Catalysed by ribonucleoside-diphosphate reductase alpha chain: B4U37_06040, B4U37_14595, B4U37_14600; ribonucleoside-diphosphate reductase beta chain: B4U37_06035.
Step 8: dUDP <=> dUTP. ATP + dUDP <=> ADP + dUTP (R02331, EC 2.7.4.6). Catalysed by nucleoside-diphosphate kinase: B4U37_12815.

## Guanine ribonucleotide biosynthesis, IMP => GDP,GTP (module M00050, complete in this genome)
Step 1: IMP => Xanthosine 5'-phosphate. IMP + NAD+ + H2O <=> Xanthosine 5'-phosphate + NADH + H+ (R01130, EC 1.1.1.205). Catalysed by IMP dehydrogenase: B4U37_00075.
Step 2: Xanthosine 5'-phosphate => GMP. ATP + Xanthosine 5'-phosphate + Ammonia <=> AMP + Diphosphate + GMP (R01230, EC 6.3.5.2). Catalysed by GMP synthase (glutamine-hydrolysing): B4U37_02195. Alternatively: ATP + Xanthosine 5'-phosphate + L-Glutamine + H2O <=> AMP + Diphosphate + GMP + L-Glutamate (R01231, EC 6.3.5.2). Catalysed by GMP synthase (glutamine-hydrolysing): B4U37_02195.
Step 3: GMP <=> GDP. ATP + GMP <=> ADP + GDP (R00332, EC 2.7.4.8). Catalysed by guanylate kinase: B4U37_09670.
Step 4: GDP <=> GTP. ATP + GDP <=> ADP + GTP (R00330, EC 2.7.4.6). Catalysed by nucleoside-diphosphate kinase: B4U37_12815.

## Pyrimidine ribonucleotide biosynthesis, UMP => UDP/UTP,CDP/CTP (module M00052, complete in this genome)
Step 1: UMP <=> UDP. ATP + UMP <=> ADP + UDP (R00158, EC 2.7.4.22). Catalysed by uridylate kinase: B4U37_10105.
Step 2: UDP <=> UTP. ATP + UDP <=> ADP + UTP (R00156, EC 2.7.4.6). Catalysed by nucleoside-diphosphate kinase: B4U37_12815.
Step 3: UTP => CTP. ATP + UTP + Ammonia <=> ADP + Orthophosphate + CTP (R00571, EC 6.3.4.2). Catalysed by CTP synthase: B4U37_20540. Alternatively: ATP + UTP + L-Glutamine + H2O <=> ADP + Orthophosphate + CTP + L-Glutamate (R00573, EC 6.3.4.2). Catalysed by CTP synthase: B4U37_20540.
Step 4: CTP <=> CDP. ATP + CDP <=> ADP + CTP (R00570, EC 2.7.4.6). Catalysed by nucleoside-diphosphate kinase: B4U37_12815.

## Adenine ribonucleotide biosynthesis, IMP => ADP,ATP (module M00049, complete in this genome)
Step 1: IMP => N6-(1,2-Dicarboxyethyl)-AMP. GTP + IMP + L-Aspartate <=> GDP + Orthophosphate + N6-(1,2-Dicarboxyethyl)-AMP (R01135, EC 6.3.4.4). Catalysed by adenylosuccinate synthase: B4U37_21485.
Step 2: N6-(1,2-Dicarboxyethyl)-AMP => AMP. N6-(1,2-Dicarboxyethyl)-AMP <=> Fumarate + AMP (R01083, EC 4.3.2.2). Catalysed by adenylosuccinate lyase: B4U37_02290.
Step 3: AMP <=> ADP. ATP + AMP <=> 2 ADP (R00127, EC 2.7.4.3). Catalysed by adenylate kinase: B4U37_00765.
Step 4: ADP <=> ATP. ATP + NDP <=> ADP + Nucleoside triphosphate (R00331, EC 2.7.4.6). Catalysed by nucleoside-diphosphate kinase: B4U37_12815.

## Pyrimidine deoxyribonucleotide biosynthesis, UDP => dTTP (module M00938, partly present)
Step 1: UDP <=> dUDP. Reaction R02018 (B4U37_06040, B4U37_14595, B4U37_14600, B4U37_06035), as in step 7 of module M00053.
Step 2: dUDP <=> dUTP. Reaction R02331 (B4U37_12815), as in step 8 of module M00053.
Step 3: dUTP => dUMP. Reaction R02100. No gene is listed for this step.
Step 4: dUMP => dTMP. dUMP + 5,10-Methylenetetrahydrofolate <=> Dihydrofolate + dTMP (R02101, EC 2.1.1.45). Catalysed by thymidylate synthase: B4U37_12230.
Step 5: dTMP => dTDP. ATP + dTMP <=> ADP + dTDP (R02094, EC 2.7.4.9). Catalysed by dTMP kinase: B4U37_00185.
Step 6: dTDP <=> dTTP. ATP + dTDP <=> ADP + dTTP (R02093, EC 2.7.4.6). Catalysed by nucleoside-diphosphate kinase: B4U37_12815.

## Adenine ribonucleotide degradation, AMP => Urate (module M00958, partly present)
Step 1: AMP => IMP. Reaction R00181. No gene is listed for this step.
Step 2: IMP => Inosine. IMP + H2O <=> Inosine + Orthophosphate (R01126, EC 3.1.3.5). Catalysed by 5'-nucleotidase: B4U37_18445.
Step 3: From the substrate of step 1: AMP => Adenosine. AMP + H2O <=> Adenosine + Orthophosphate (R00183, EC 3.1.3.5). Catalysed by 5'-nucleotidase: B4U37_18445.
Step 4: Adenosine => Inosine. Adenosine + H2O <=> Inosine + Ammonia (R01560, EC 3.5.4.4). Catalysed by adenosine deaminase: B4U37_01000; purine-nucleoside/S-methyl-5'-thioadenosine phosphorylase / adenosine deaminase: B4U37_09545.
Step 5: Inosine <=> Hypoxanthine. Inosine + Orthophosphate <=> Hypoxanthine + alpha-D-Ribose 1-phosphate (R01863, EC 2.4.2.1). Catalysed by purine-nucleoside phosphorylase: B4U37_13250; purine-nucleoside phosphorylase: B4U37_11865; purine-nucleoside/S-methyl-5'-thioadenosine phosphorylase / adenosine deaminase: B4U37_09545.
Step 6: Hypoxanthine => Xanthine. Reaction R01768 or R01769. No gene is listed for this step.
Step 7: Xanthine => Urate. Reaction R02103 or R02107. No gene is listed for this step.

## Guanine ribonucleotide degradation, GMP => Urate (module M00959, partly present)
Step 1: GMP => Guanosine. GMP + H2O <=> Guanosine + Orthophosphate (R01227, EC 3.1.3.5). Catalysed by 5'-nucleotidase: B4U37_18445.
Step 2: Guanosine <=> Guanine. Guanosine + Orthophosphate <=> Guanine + alpha-D-Ribose 1-phosphate (R02147, EC 2.4.2.1). Catalysed by purine-nucleoside phosphorylase: B4U37_13250; purine-nucleoside phosphorylase: B4U37_11865; purine-nucleoside/S-methyl-5'-thioadenosine phosphorylase / adenosine deaminase: B4U37_09545.
Step 3: Guanine => Xanthine. Guanine + H2O <=> Xanthine + Ammonia (R01676, EC 3.5.4.3). Catalysed by guanine deaminase: B4U37_10825.
Step 4: Xanthine => Urate. Reaction R02103 or R02107. No gene is listed for this step.

## Further reactions
- Adenine <=> AMP. AMP + Diphosphate <=> Adenine + 5-Phospho-alpha-D-ribose 1-diphosphate (R00190, EC 2.4.2.7). Catalysed by adenine phosphoribosyltransferase: B4U37_15795.
- Adenine => Hypoxanthine. Adenine + H2O <=> Hypoxanthine + Ammonia (R01244, EC 3.5.4.2). Catalysed by adenine deaminase: B4U37_02355, B4U37_06095.
- Hypoxanthine => IMP. IMP + Diphosphate <=> Hypoxanthine + 5-Phospho-alpha-D-ribose 1-diphosphate (R01132, EC 2.4.2.8). Catalysed by hypoxanthine phosphoribosyltransferase: B4U37_00400.
- GMP => IMP. IMP + Ammonia + NADP+ <=> GMP + NADPH + H+ (R01134, EC 1.7.1.7). Catalysed by GMP reductase: B4U37_02095.
- Deoxyguanosine => dGMP. ATP + Deoxyguanosine <=> ADP + dGMP (R01967, EC 2.7.1.113). Catalysed by deoxyguanosine kinase: B4U37_00110.
- dGMP => Deoxyguanosine. dGMP + H2O <=> Deoxyguanosine + Orthophosphate (R01968, EC 3.1.3.5). Catalysed by 5'-nucleotidase: B4U37_18445.
- Deoxyguanosine <=> Guanine. Deoxyguanosine + Orthophosphate <=> Guanine + 2-Deoxy-D-ribose 1-phosphate (R01969, EC 2.4.2.1). Catalysed by purine-nucleoside phosphorylase: B4U37_13250; purine-nucleoside phosphorylase: B4U37_11865.
- Guanine => GMP. GMP + Diphosphate <=> Guanine + 5-Phospho-alpha-D-ribose 1-diphosphate (R01229, EC 2.4.2.22, 2.4.2.8). Catalysed by hypoxanthine phosphoribosyltransferase: B4U37_00400; xanthine phosphoribosyltransferase: B4U37_05995.
- dGMP <=> dGDP. ATP + dGMP <=> ADP + dGDP (R02090, EC 2.7.4.8). Catalysed by guanylate kinase: B4U37_09670.
- Uracil => UMP. UMP + Diphosphate <=> Uracil + 5-Phospho-alpha-D-ribose 1-diphosphate (R00966, EC 2.4.2.9). Catalysed by uracil phosphoribosyltransferase: B4U37_20410; pyrimidine operon attenuation protein / uracil phosphoribosyltransferase: B4U37_09590.
- UMP => Uridine. UMP + H2O <=> Uridine + Orthophosphate (R00963, EC 3.1.3.5). Catalysed by 5'-nucleotidase: B4U37_18445.
- Uridine => UMP. ATP + Uridine <=> ADP + UMP (R00964, EC 2.7.1.48). Catalysed by uridine kinase: B4U37_15580.
- Uridine => UMP. GTP + Uridine <=> GDP + UMP (R00968, EC 2.7.1.48). Catalysed by uridine kinase: B4U37_15580.
- Uridine <=> Uracil. Uridine + Orthophosphate <=> Uracil + alpha-D-Ribose 1-phosphate (R01876, EC 2.4.2.2). Catalysed by pyrimidine-nucleoside phosphorylase: deoA (B4U37_13245).
- CMP => Cytidine. CMP + H2O <=> Cytidine + Orthophosphate (R00511, EC 3.1.3.5). Catalysed by 5'-nucleotidase: B4U37_18445.
- Cytidine => CMP. ATP + Cytidine <=> ADP + CMP (R00513, EC 2.7.1.48). Catalysed by uridine kinase: B4U37_15580.
- CMP <=> CDP. ATP + CMP <=> ADP + CDP (R00512, EC 2.7.4.25). Catalysed by CMP/dCMP kinase: B4U37_12915.
- Cytidine => CMP. GTP + Cytidine <=> GDP + CMP (R00517, EC 2.7.1.48). Catalysed by uridine kinase: B4U37_15580.
- Cytidine => Uridine. Cytidine + H2O <=> Uridine + Ammonia (R01878, EC 3.5.4.5). Catalysed by cytidine deaminase: B4U37_15265.
- Cytidine <=> Cytosine. Cytidine + Orthophosphate <=> Cytosine + alpha-D-Ribose 1-phosphate (R02296, EC 2.4.2.2). Catalysed by pyrimidine-nucleoside phosphorylase: deoA.
- dCMP => dUMP. dCMP + H2O <=> dUMP + Ammonia (R01663, EC 3.5.4.12). Catalysed by dCMP deaminase: B4U37_15420.
- dUMP => dUDP. ATP + dUMP <=> ADP + dUDP (R02098, EC 2.7.4.9). Catalysed by dTMP kinase: B4U37_00185.
- dUMP => Deoxyuridine. dUMP + H2O <=> Deoxyuridine + Orthophosphate (R02102, EC 3.1.3.5). Catalysed by 5'-nucleotidase: B4U37_18445.
- Deoxyuridine => dUMP. ATP + Deoxyuridine <=> ADP + dUMP (R02099, EC 2.7.1.21). Catalysed by thymidine kinase: B4U37_20480.
- dCMP => Deoxycytidine. dCMP + H2O <=> Deoxycytidine + Orthophosphate (R01664, EC 3.1.3.5). Catalysed by 5'-nucleotidase: B4U37_18445.
- Deoxycytidine => dCMP. ATP + Deoxycytidine <=> ADP + dCMP (R01666, EC 2.7.1.74). Catalysed by deoxyadenosine/deoxycytidine kinase: B4U37_00105.
- dCMP <=> dCDP. ATP + dCMP <=> ADP + dCDP (R01665, EC 2.7.4.25). Catalysed by CMP/dCMP kinase: B4U37_12915.
- Deoxycytidine => Deoxyuridine. Deoxycytidine + H2O <=> Deoxyuridine + Ammonia (R02485, EC 3.5.4.5). Catalysed by cytidine deaminase: B4U37_15265.
- dTMP => Thymidine. dTMP + H2O <=> Thymidine + Orthophosphate (R01569, EC 3.1.3.5). Catalysed by 5'-nucleotidase: B4U37_18445.
- Thymidine => dTMP. ATP + Thymidine <=> ADP + dTMP (R01567, EC 2.7.1.21). Catalysed by thymidine kinase: B4U37_20480.
- Thymidine <=> Thymine. Thymidine + Orthophosphate <=> Thymine + 2-Deoxy-D-ribose 1-phosphate (R01570, EC 2.4.2.2). Catalysed by pyrimidine-nucleoside phosphorylase: deoA.
- dTTP => dTMP. dTTP + H2O <=> dTMP + Diphosphate (R11323, EC 3.6.1.-). Catalysed by nucleoside triphosphate pyrophosphatase: B4U37_16015.
- Inosine => Hypoxanthine. Inosine + H2O <=> Hypoxanthine + D-Ribose (R01770, EC 3.2.2.1). Catalysed by purine nucleosidase: B4U37_04505, B4U37_08015, B4U37_12185.
- Adenosine => Adenine. Adenosine + H2O <=> Adenine + D-Ribose (R01245, EC 3.2.2.1). Catalysed by purine nucleosidase: B4U37_04505, B4U37_08015, B4U37_12185.
- Adenosine <=> Adenine. Adenosine + Orthophosphate <=> Adenine + alpha-D-Ribose 1-phosphate (R01561, EC 2.4.2.1). Catalysed by purine-nucleoside phosphorylase: B4U37_13250; purine-nucleoside phosphorylase: B4U37_11865; purine-nucleoside/S-methyl-5'-thioadenosine phosphorylase / adenosine deaminase: B4U37_09545.
- Xanthine => Xanthosine 5'-phosphate. Xanthosine 5'-phosphate + Diphosphate <=> Xanthine + 5-Phospho-alpha-D-ribose 1-diphosphate (R02142, EC 2.4.2.22, 2.4.2.8). Catalysed by hypoxanthine phosphoribosyltransferase: B4U37_00400; xanthine phosphoribosyltransferase: B4U37_05995.
- Xanthosine 5'-phosphate => Xanthosine. Xanthosine 5'-phosphate + H2O <=> Xanthosine + Orthophosphate (R02719, EC 3.1.3.5). Catalysed by 5'-nucleotidase: B4U37_18445.
- Xanthosine => Xanthine. Xanthosine + H2O <=> Xanthine + D-Ribose (R02143, EC 3.2.2.1). Catalysed by purine nucleosidase: B4U37_04505, B4U37_08015, B4U37_12185.
- Xanthosine <=> Xanthine. Xanthosine + Orthophosphate <=> Xanthine + alpha-D-Ribose 1-phosphate (R02297, EC 2.4.2.1). Catalysed by purine-nucleoside phosphorylase: B4U37_13250; purine-nucleoside phosphorylase: B4U37_11865.
- UTP => UMP. UTP + H2O <=> UMP + Diphosphate (R00662, EC 3.6.1.-). Catalysed by nucleoside triphosphate pyrophosphatase: B4U37_16015.
- CTP => CMP. CTP + H2O <=> CMP + Diphosphate (R00515, EC 3.6.1.-). Catalysed by nucleoside triphosphate pyrophosphatase: B4U37_16015.
- Guanosine => Guanine. Guanosine + H2O <=> Guanine + D-Ribose (R01677, EC 3.2.2.1). Catalysed by purine nucleosidase: B4U37_04505, B4U37_08015, B4U37_12185.
- XTP => Xanthosine 5'-phosphate. XTP + H2O <=> Xanthosine 5'-phosphate + Diphosphate (R02720, EC 3.6.1.66). Catalysed by XTP/dITP diphosphohydrolase: B4U37_16250.
- dIDP <=> dITP. ATP + dIDP <=> ADP + dITP (R03530, EC 2.7.4.6). Catalysed by nucleoside-diphosphate kinase: B4U37_12815.
- dITP => 2'-Deoxyinosine 5'-phosphate. dITP + H2O <=> 2'-Deoxyinosine 5'-phosphate + Diphosphate (R03531, EC 3.6.1.66). Catalysed by XTP/dITP diphosphohydrolase: B4U37_16250.
- 2'-Deoxyinosine 5'-phosphate => Deoxyinosine. 2'-Deoxyinosine 5'-phosphate + H2O <=> Deoxyinosine + Orthophosphate (R12958, EC 3.1.3.5). Catalysed by 5'-nucleotidase: B4U37_18445.
- Deoxyinosine <=> Hypoxanthine. Deoxyinosine + Orthophosphate <=> Hypoxanthine + 2-Deoxy-D-ribose 1-phosphate (R02748, EC 2.4.2.1). Catalysed by purine-nucleoside phosphorylase: B4U37_13250; purine-nucleoside phosphorylase: B4U37_11865.
- XTP => XDP. XTP + H2O <=> XDP + Orthophosphate (R12589, EC 3.6.1.73). Catalysed by inosine/xanthosine triphosphatase: yjjX (B4U37_17105).
- ITP => IDP. ITP + H2O <=> IDP + Orthophosphate (R00719, EC 3.6.1.73). Catalysed by inosine/xanthosine triphosphatase: yjjX.
- IDP <=> ITP. ATP + IDP <=> ADP + ITP (R00722, EC 2.7.4.6). Catalysed by nucleoside-diphosphate kinase: B4U37_12815.
- dAMP <=> dADP. ATP + dAMP <=> ADP + dADP (R01547, EC 2.7.4.3). Catalysed by adenylate kinase: B4U37_00765.
- dAMP => Deoxyadenosine. dAMP + H2O <=> Deoxyadenosine + Orthophosphate (R02088, EC 3.1.3.5). Catalysed by 5'-nucleotidase: B4U37_18445.
- Deoxyadenosine => dAMP. ATP + Deoxyadenosine <=> ADP + dAMP (R02089, EC 2.7.1.76). Catalysed by deoxyadenosine/deoxycytidine kinase: B4U37_00105.
- Deoxyadenosine => Deoxyinosine. Deoxyadenosine + H2O <=> Deoxyinosine + Ammonia (R02556, EC 3.5.4.4). Catalysed by adenosine deaminase: B4U37_01000.
- Deoxyadenosine <=> Adenine. Deoxyadenosine + Orthophosphate <=> Adenine + 2-Deoxy-D-ribose 1-phosphate (R02557, EC 2.4.2.1). Catalysed by purine-nucleoside phosphorylase: B4U37_13250; purine-nucleoside phosphorylase: B4U37_11865.

## Modules complete in this genome
- Adenine ribonucleotide biosynthesis, IMP => ADP,ATP (M00049)
- Guanine ribonucleotide biosynthesis, IMP => GDP,GTP (M00050)
- Pyrimidine ribonucleotide biosynthesis, UMP => UDP/UTP,CDP/CTP (M00052)
- Deoxyribonucleotide biosynthesis, ADP/GDP/CDP/UDP => dATP/dGTP/dCTP/dUTP (M00053)
